Glycerolipid metabolism in an organism or community that the file does not name
Subsystem of Heriocheircanceri (maureencarey/paradigm), a genome-scale metabolic model of an organism or community that the file does not name. It holds 7 reactions and 2 genes.
The model file names no subsystems; reactions are grouped by the subsystem or pathway that their identifiers have in BiGG, VMH, KEGG or MetaCyc, so a group may be only a fragment of its pathway.

1. Long-chain acyl-CoA synthetase (18:1(11Z)) (FACOAL18111Z)
   ATP + CoA + Octadecenoate (n-C18:1) => AMP + (11Z)-octadecenoyl-coa + Diphosphate  (cytosol)
   Genes: A0H76_558-t39_1-p1

2. Glycerol-3-phosphate: acyl-coa acyltransferase (18:1(11Z)) (G3PAT181_1)
   Glycerol 3-phosphate + (11Z)-octadecenoyl-coa => 1-octadec-11-enoyl-sn-glycerol 3-phosphate + CoA  (cytosol)
   Genes: A0H76_732-t39_1-p1

3. Glycerol-3-phosphate: acyl-coa acyltransferase (16:0) (G3PAT160_1), EC 2.3.1.15
   Glycerol 3-phosphate + Palmitoyl-CoA (n-C16:0CoA) => 1-hexadecanoyl-sn-glycerol 3-phosphate + CoA  (cytosol)
   Genes: A0H76_732-t39_1-p1

4. Long-chain acyl-CoA synthetase (18:1(9Z)) (FACOAL181_1)
   ATP + CoA + Octadecenoate (18:1(9Z)) => AMP + (9Z)-octadecenoyl-coa + Diphosphate  (cytosol)
   Genes: A0H76_558-t39_1-p1

5. Glycerol-3-phosphate: acyl-coa acyltransferase (18:1(9Z)) (G3PAT1819Z)
   Glycerol 3-phosphate + (9Z)-octadecenoyl-coa => 1-octadec-9-enoyl-sn-glycerol 3-phosphate + CoA  (cytosol)
   Genes: A0H76_732-t39_1-p1

6. Long-chain acyl-CoA synthetase (18:0) (FACOAL180_1)
   ATP + CoA + Octadecanoate (n-C18:0) => AMP + Octadecanoyl-coa + Diphosphate  (cytosol)
   Genes: A0H76_558-t39_1-p1

7. Glycerol-3-phosphate: acyl-coa acyltransferase (18:0) (G3PAT180_1)
   Glycerol 3-phosphate + Octadecanoyl-coa => 1-octadecanoyl-sn-glycerol 3-phosphate + CoA  (cytosol)
   Genes: A0H76_732-t39_1-p1